filtered-Reactions.tbl (DriesClose/Validation-PaRMMoSaHN): valproate beta-oxidation
Organism: an organism or community that the file does not name
43 reactions and 4 genes.

reaction | equation | compartment | EC | gene rule | PMID
rxn00598_c0: Succinyl-CoA:acetyl-CoA C-acyltransferase | CoA + 3-Oxoadipyl-CoA → Acetyl-CoA + Succinyl-CoA | cytosol | 2.3.1.9, 2.3.1.16 | BCPNCO_14705 or BCPNCO_19510 | -
rxn00676_c0: acetyl-CoA:propanoyl-CoA 2-C-acetyltransferase | Acetyl-CoA + Propionyl-CoA ⇌ CoA + 2-Methylacetoacetyl-CoA | cytosol | 2.3.1.9, 2.3.1.16 | BCPNCO_14705 or BCPNCO_19510 | -
rxn00874_c0: butanoyl-CoA:acetyl-CoA C-butanoyltransferase | Acetyl-CoA + Butyryl-CoA ⇌ CoA + 3-Oxohexanoyl-CoA | cytosol | 2.3.1.9, 2.3.1.16 | BCPNCO_14705 or BCPNCO_19510 | -
rxn03249_c0: (S)-Hydroxyhexanoyl-CoA:NAD+ oxidoreductase | NAD + (S)-Hydroxyhexanoyl-CoA ⇌ H+ + NADH + 3-Oxohexanoyl-CoA | cytosol | 1.1.1.35 | BCPNCO_13885 | -
rxn02680_c0: Octanoyl-CoA:acetyl-CoA C-acyltransferase | Acetyl-CoA + Octanoyl-CoA ⇌ CoA + 3-Oxodecanoyl-CoA | cytosol | 2.3.1.9, 2.3.1.16 | BCPNCO_14705 or BCPNCO_19510 | -
rxn03244_c0: (S)-Hydroxydecanoyl-CoA:NAD+ oxidoreductase | NAD + (S)-Hydroxydecanoyl-CoA ⇌ H+ + NADH + 3-Oxodecanoyl-CoA | cytosol | 1.1.1.35 | BCPNCO_13885 | -
rxn02804_c0: myristoyl-CoA:acetylCoA C-myristoyltransferase | Acetyl-CoA + Myristoyl-CoA ⇌ CoA + 3-Oxopalmitoyl-CoA | cytosol | 2.3.1.9, 2.3.1.16 | BCPNCO_14705 or BCPNCO_19510 | -
rxn03239_c0: (S)-3-Hydroxyhexadecanoyl-CoA:NAD+ oxidoreductase | NAD + (S)-3-Hydroxyhexadecanoyl-CoA ⇌ H+ + NADH + 3-Oxopalmitoyl-CoA | cytosol | 1.1.1.35 | BCPNCO_13885 | -
rxn03243_c0: Decanoyl-CoA:acetyl-CoA C-acyltransferase | Acetyl-CoA + Decanoyl-CoA ⇌ CoA + 3-Oxododecanoyl-CoA | cytosol | 2.3.1.9, 2.3.1.16 | BCPNCO_14705 or BCPNCO_19510 | -
rxn03242_c0: (S)-3-Hydroxydodecanoyl-CoA:NAD+ oxidoreductase | NAD + (S)-3-Hydroxydodecanoyl-CoA ⇌ H+ + NADH + 3-Oxododecanoyl-CoA | cytosol | 1.1.1.35 | BCPNCO_13885 | -
rxn03248_c0: Hexanoyl-CoA:acetyl-CoA C-acyltransferase | Acetyl-CoA + Hexanoyl-CoA ⇌ CoA + 3-Oxooctanoyl-CoA | cytosol | 2.3.1.9, 2.3.1.16 | BCPNCO_14705 or BCPNCO_19510 | -
rxn03246_c0: (S)-Hydroxyoctanoyl-CoA:NAD+ oxidoreductase | NAD + (S)-Hydroxyoctanoyl-CoA ⇌ H+ + NADH + 3-Oxooctanoyl-CoA | cytosol | 1.1.1.35 | BCPNCO_13885 | -
rxn03796_c0: rxn03796 | CoA + Benzoyl acetyl-CoA ⇌ H+ + Acetyl-CoA + Benzoyl-CoA | cytosol | 2.3.1.9, 2.3.1.16 | BCPNCO_14705 or BCPNCO_19510 | -
rxn05831_c0: Acyl-CoA:acetyl-CoA C-acyltransferase | Acetyl-CoA + Acyl-CoA ⇌ CoA + 3-Oxoacyl-CoA | cytosol | 2.3.1.9, 2.3.1.16 | BCPNCO_14705 or BCPNCO_19510 | -
rxn06037_c0: (3S)-3-Hydroxyacyl-CoA:NAD+ oxidoreductase | NAD + (S)-3-Hydroxyacyl-CoA ⇌ H+ + NADH + 3-Oxoacyl-CoA | cytosol | 1.1.1.35 | BCPNCO_13885 | -
rxn06510_c0: Lauroyl-CoA:acetyl-CoA C-acyltransferase | Acetyl-CoA + Lauroyl-CoA ⇌ CoA + 3-Oxotetradecanoyl-CoA | cytosol | 2.3.1.9, 2.3.1.16 | BCPNCO_14705 or BCPNCO_19510 | -
rxn06777_c0: (S)-3-Hydroxytetradecanoyl-CoA:NAD+ oxidoreductase | H+ + NADH + 3-Oxotetradecanoyl-CoA → NAD + (S)-3-Hydroxytetradecanoyl-CoA | cytosol | 1.1.1.35 | BCPNCO_13885 | -
rxn07681_c0: rxn07681 | Acetyl-CoA + OPC6-CoA ⇌ CoA + 3-Oxo-OPC8-CoA | cytosol | 2.3.1.9, 2.3.1.16 | BCPNCO_14705 or BCPNCO_19510 | -
rxn07680_c0: rxn07680 | NAD + 3-Hydroxy-OPC8-CoA ⇌ H+ + NADH + 3-Oxo-OPC8-CoA | cytosol | 1.1.1.35 | BCPNCO_13885 | -
rxn07685_c0: rxn07685 | Acetyl-CoA + OPC4-CoA ⇌ CoA + 3-Oxo-OPC6-CoA | cytosol | 2.3.1.9, 2.3.1.16 | BCPNCO_14705 or BCPNCO_19510 | -
rxn07684_c0: rxn07684 | NAD + 3-Hydroxy-OPC6-CoA ⇌ H+ + NADH + 3-Oxo-OPC6-CoA | cytosol | 1.1.1.35 | BCPNCO_13885 | -
rxn07689_c0: rxn07689 | Acetyl-CoA + (+)-7-Isojasmonic acid CoA ⇌ CoA + 3-Oxo-OPC4-CoA | cytosol | 2.3.1.9, 2.3.1.16 | BCPNCO_14705 or BCPNCO_19510 | -
rxn07688_c0: rxn07688 | NAD + 3-Hydroxy-OPC4-CoA ⇌ H+ + NADH + 3-Oxo-OPC4-CoA | cytosol | 1.1.1.35 | BCPNCO_13885 | -
rxn07727_c0: rxn07727 | Acetyl-CoA + (4Z,7Z,10Z,13Z,16Z,19Z)-Docosahexaenoyl-CoA ⇌ CoA + (6Z,9Z,12Z,15Z,18Z,21Z)-3-Oxotetracosahexa-6,9,12,15,18,21-enoyl-CoA | cytosol | 2.3.1.9, 2.3.1.16 | BCPNCO_14705 or BCPNCO_19510 | -
rxn07743_c0: rxn07743 | Acetyl-CoA + (4Z,7Z,10Z,13Z,16Z)-Docosapentaenoyl-CoA ⇌ CoA + (6Z,9Z,12Z,15Z,18Z)-3-Oxotetracosapenta-6,9,12,15,18-enoyl-CoA | cytosol | 2.3.1.9, 2.3.1.16 | BCPNCO_14705 or BCPNCO_19510 | -
rxn07880_c0: 7-methyl-3-oxo-6-octenoyl-CoA:acetyl-CoA C-acyltransferase | CoA + 7-Methyl-3-oxo-6-octenoyl-CoA ⇌ Acetyl-CoA + 5-Methylhex-4-enoyl-CoA | cytosol | 2.3.1.9, 2.3.1.16 | BCPNCO_14705 or BCPNCO_19510 | -
rxn07884_c0: 3-methylcrotonyl-CoA:acetyl-CoA C-acyltransferase | CoA + 5-Methyl-3-oxo-4-hexenoyl-CoA ⇌ H+ + Acetyl-CoA + Dimethylacryloyl-CoA | cytosol | 2.3.1.9, 2.3.1.16 | BCPNCO_14705 or BCPNCO_19510 | -
rxn00872_c0: Butanoyl-CoA:oxygen 2-oxidoreductase | Crotonyl-CoA + FADH2 → H+ + FAD + Butyryl-CoA | cytosol | 1.3.8.1 | BCPNCO_13900 | -
rxn01451_c0: (S)-3-Hydroxybutanoyl-CoA:NAD+ oxidoreductase | NAD + (S)-3-Hydroxybutyryl-CoA ⇌ H+ + NADH + Acetoacetyl-CoA | cytosol | 1.1.1.35 | BCPNCO_13885 | -
rxn01923_c0: 2-Methylpropanoyl-CoA:oxygen 2,3-oxidoreductase | O2 + 2 Isobutyryl-CoA → 2 H2O + 2 Methacrylyl-CoA | cytosol | 1.3.8.1 | BCPNCO_13900 | -
rxn03251_c0: Hexanoyl-CoA:(acceptor) 2,3-oxidoreductase | H+ + FAD + Hexanoyl-CoA ⇌ FADH2 + (2E)-Hexenoyl-CoA | cytosol | 1.3.8.1 | BCPNCO_13900 | -
rxn03287_c0: 3alpha,7alpha,24-trihydroxy-5beta-cholestanoyl-CoA:NAD+ oxidoreductase | NAD + 3alpha,7alpha,24-Trihydroxy-5beta-cholestanoyl-CoA ⇌ H+ + NADH + 3alpha,7alpha-Dihydroxy-5beta-24-oxocholestanoyl-CoA | cytosol | 1.1.1.35 | BCPNCO_13885 | -
rxn03288_c0: acetyl-CoA C-acyltransferase, putative / 3-ketoacyl-CoA thiolase, putative | CoA + 3alpha,7alpha-Dihydroxy-5beta-24-oxocholestanoyl-CoA → Propionyl-CoA + Chenodeoxyglycocholoyl-CoA | cytosol | 2.3.1.9, 2.3.1.16 | BCPNCO_14705 or BCPNCO_19510 | -
rxn03289_c0: 3alpha,7alpha,12alpha,24-tetrahydroxy-5beta-cholestanoyl-CoA:NAD+ oxidoreductase | NAD + 3alpha,7alpha,12alpha,24-Tetrahydroxy-5beta-cholestanoyl-CoA ⇌ H+ + NADH + 3alpha,7alpha,12alpha-Trihydroxy-5beta-24-oxocholestanoyl-CoA | cytosol | 1.1.1.35 | BCPNCO_13885 | -
rxn15495_c0: 3alpha,7alpha,12alpha,24-tetrahydroxy-5beta-cholestanoyl-CoA:NAD+ oxidoreductase | NAD + (24R,25R)-3alpha,7alpha,12alpha,24-Tetrahydroxy-5beta-cholestan-26- oyl-CoA ⇌ H+ + NADH + 3alpha,7alpha,12alpha-Trihydroxy-5beta-24-oxocholestanoyl-CoA | cytosol | 1.1.1.35 | BCPNCO_13885 | -
rxn03860_c0: (3S)-3-Hydroxyacyl-CoA:NAD+ oxidoreductase | NAD + (Hydroxymethylphenyl)succinyl-CoA ⇌ H+ + NADH + Benzoylsuccinyl-CoA | cytosol | 1.1.1.35 | BCPNCO_13885 | -
rxn04750_c0: (S)-3-hydroxyacyl-CoA:NAD+ oxidoreductase | H+ + NADH + 3-Oxoadipyl-CoA → NAD + (3S)-3-Hydroxyadipyl-CoA | cytosol | 1.1.1.35 | BCPNCO_13885 | -
rxn07883_c0: 3-hydroxy-5-methylhex-4-enoyl-CoA:NAD+ oxidoreductase | NAD + 3-Hydroxy-5-methylhex-4-enoyl-CoA ⇌ H+ + NADH + 5-Methyl-3-oxo-4-hexenoyl-CoA | cytosol | 1.1.1.35 | BCPNCO_13885 | -
rxn08700_c0: 3-hydroxyacyl-CoA dehydrogenase (3-oxooctadecanoyl-CoA) | NAD + (S)-3-Hydroxyoctadecanoyl-CoA → H+ + NADH + 3-Oxostearoyl-CoA | cytosol | 1.1.1.35 | BCPNCO_13885 | -
rxn08767_c0: 3-ketoacyl-CoA thiolase | CoA + 3-Oxostearoyl-CoA → H+ + Acetyl-CoA + Palmitoyl-CoA | cytosol | 2.3.1.9, 2.3.1.16 | BCPNCO_14705 or BCPNCO_19510 | -
rxn15510_c0: 3-Hydroxy-2-methylpropanoate:NAD+ oxidoreductase | NAD + (2R)-3-hydroxy-2-methylpropanoate ⇌ H+ + NADH + (2S)-2-methyl-3-oxopropanoate | cytosol | 1.1.1.35 | BCPNCO_13885 | -
rxn02267_c0: 2-methyl-branched-chain-acyl-CoA:NAD+ 2-oxidoreductase | H+ + NADH + Tiglyl-CoA → NAD + 2-Methylbutyryl-CoA | cytosol | 1.3.8.5, 1.3.1.52 | BCPNCO_13900 | -
rxn02268_c0: (S)-2-methylbutanoyl-CoA:oxygen 2,3-oxidoreductase | O2 + 2 2-Methylbutyryl-CoA → 2 H2O + 2 Tiglyl-CoA | cytosol | 1.3.8.1 | BCPNCO_13900 | -